AGORA2 Escherichia coli STEC C165 02: Vitamin B2 metabolism
Organism: Escherichia coli STEC C165 02
14 reactions and 14 genes.

1. 3,4-Dihydroxy-2-butanone-4-phosphate synthase, EC 4.1.99.12
   D-ribulose 5-phosphate(2-) => 3,4-dihydroxy-2-butanone 4-phosphate + Formate + proton  (cytosol)
   Genes: 754085.3.3800_6.peg
   MetaNetX MNXR26412

2. riboflavin synthase, EC 2.5.1.9
   4-(1-D-Ribitylamino)-5-aminouracil + 3,4-dihydroxy-2-butanone 4-phosphate => 6,7-Dimethyl-8-(1-D-ribityl)lumazine + 2 Water + hydrogenphosphate  (cytosol)
   Genes: 754085.3.911_8.peg
   MetaNetX MNXR82301

3. riboflavin synthase, EC 2.5.1.9
   2 6,7-Dimethyl-8-(1-D-ribityl)lumazine => 4-(1-D-Ribitylamino)-5-aminouracil + Riboflavin  (cytosol)
   Genes: 754085.3.2197_10.peg
   MetaNetX MNXR84099

4. Riboflavin Kinase, EC 2.7.1.26
   ATP + Riboflavin => ADP + FMN + proton  (cytosol)
   Genes: 754085.3.547_19_17.peg
   KEGG R00549; MetaNetX MNXR103429

5. FMN Adenylyltransferase, EC 2.7.7.2
   ATP + FMN + proton => Flavin adenine dinucleotide oxidized + Diphosphate  (cytosol)
   Genes: 754085.3.547_19_17.peg
   Rhea 17240; KEGG R00161; MetaNetX MNXR95501

6. FMN reductase, EC 1.5.1.29
   FMN + proton + Nicotinamide adenine dinucleotide - reduced => Reduced FMN + Nicotinamide adenine dinucleotide  (cytosol)
   Genes: BD21_RS08125
   MetaNetX MNXR69003

7. diaminohydroxyphosphoribosylaminopryrimidine deaminase (25drapp), EC 3.5.4.26
   2,5-Diamino-6-(ribosylamino)-4-(3H)-pyrimidinone 5-phosphate + Water + proton => 5-Amino-6-(5-phosphoribosylamino)uracil + Ammonium  (cytosol)
   Genes: 754085.3.910_2_5.peg

8. 5-amino-6-(5-phosphoribosylamino)uracil reductase, EC 1.1.1.193
   5-Amino-6-(5-phosphoribosylamino)uracil + proton + Nicotinamide adenine dinucleotide phosphate - reduced => 5-Amino-6-(5-phosphoribitylamino)uracil + Nicotinamide adenine dinucleotide phosphate  (cytosol)
   Genes: 754085.3.910_2_5.peg
   MetaNetX MNXR745

9. pyrimidine phosphatase, EC 3.1.3.-
   5-Amino-6-(5-phosphoribitylamino)uracil + Water => 4-(1-D-Ribitylamino)-5-aminouracil + hydrogenphosphate  (cytosol)
   MetaNetX MNXR4352

10. Ferroxidase, EC 1.16.3.1
   4 Fe2+ + 4 proton + O2 => 4 Fe3+ + 2 Water  (cytosol)
   Genes: BD21_RS06825
   MetaNetX MNXR2250

11. GTP cyclohydrolase II, EC 3.5.4.25
   GTP + 3 Water => 2,5-Diamino-6-hydroxy-4-(5-phosphoribosylamino)-pyrimidine + Formate + 2 proton + Diphosphate  (cytosol)
   Genes: 754085.3.1884.peg
   MetaNetX MNXR2835

12. diaminohydroxyphosphoribosylaminopyrimidine deaminase, EC 3.5.4.26
   2,5-Diamino-6-hydroxy-4-(5-phosphoribosylamino)-pyrimidine + Water + proton => 5-Amino-6-(5-phosphoribosylamino)uracil + Ammonium  (cytosol)
   Genes: BD21_RS04715 and BD21_RS04715
   MetaNetX MNXR82287

13. GTP diphosphokinase, EC 2.7.6.5
   ATP + GTP => AMP + Guanosine 3-diphosphate 5-triphosphate + proton  (cytosol)
   Genes: BD21_RS17855 or BD21_RS22890
   MetaNetX MNXR69192

14. 5-Nucleotidase (dTMP), EC 3.1.3.35, 3.1.3.5, 3.1.3.89
   Water + NMN => hydrogenphosphate + N-Ribosylnicotinamide  (cytosol)
   Genes: (BD21_RS24780 or BD21_RS05065) or BD21_RS00935
   MetaNetX MNXR15016

Genes: 754085.3.910_2_5.peg, 754085.3.3800_6.peg, BD21_RS04715, BD21_RS06825, 754085.3.547_19_17.peg, BD21_RS08125, 754085.3.1884.peg, BD21_RS17855, BD21_RS22890, BD21_RS24780, BD21_RS05065, BD21_RS00935, 754085.3.911_8.peg, 754085.3.2197_10.peg